One subsystem of KBase model GCF_000092125.1, a genome-scale metabolic model of Allomeiothermus silvanus DSM 9946: 18 reactions and 22 genes.
The model file names no subsystems; reactions are grouped by the subsystem or pathway that their identifiers have in BiGG, VMH, KEGG or MetaCyc, so a group may be only a fragment of its pathway.

- ATP + L-Aspartate <-> ADP + 4-Phospho-L-aspartate in the cytosol. ATP:L-aspartate 4-phosphotransferase (EC 2.7.2.4), encoded by MESIL_RS08610.
- NADPH + H+ + 4-Phospho-L-aspartate -> NADP + Phosphate + L-Aspartate4-semialdehyde in the cytosol. L-Aspartate-4-semialdehyde:NADP+ oxidoreductase (phosphorylating) (EC 1.2.1.11), encoded by MESIL_RS10930.
- NAD + L-Homoserine <-> NADH + H+ + L-Aspartate4-semialdehyde in the cytosol. L-Homoserine:NAD+ oxidoreductase (EC 1.1.1.3), encoded by MESIL_RS06850.
- NADP + L-Homoserine <-> NADPH + H+ + L-Aspartate4-semialdehyde in the cytosol. L-Homoserine:NADP+ oxidoreductase (EC 1.1.1.3), encoded by MESIL_RS06850.
- ATP + Glycerate <-> ADP + H+ + 3-Phosphoglycerate in the cytosol. ATP:(R)-glycerate 3-phosphotransferase (EC 2.7.1.31), encoded by MESIL_RS07180.
- NAD + 3-Phosphoglycerate <-> NADH + H+ + 3-Phosphonooxypyruvate in the cytosol. 3-Phospho-D-glycerate:NAD+ 2-oxidoreductase (EC 1.1.1.95), encoded by MESIL_RS12720 and MESIL_RS07575 and MESIL_RS11980 and MESIL_RS05125.
- ATP + L-Homoserine <-> ADP + H+ + O-Phospho-L-homoserine in the cytosol. ATP:L-homoserine O-phosphotransferase (EC 2.7.1.39), encoded by MESIL_RS04805.
- H2O + O-Phospho-L-homoserine -> Phosphate + L-Threonine in the cytosol. O-phospho-L-homoserine phosphate-lyase (adding water;L-threonine-forming) (EC 4.2.3.1, 4.2.99.2), encoded by MESIL_RS06845.
- L-Threonine -> NH3 + 2-Oxobutyrate in the cytosol. L-threonine ammonia-lyase (2-oxobutanoate-forming) (EC 4.3.1.19), encoded by MESIL_RS00350.
- NAD + L-Threonine <-> NADH + H+ + L-2-Amino-acetoacetate in the cytosol. L-Threonine:NAD+ oxidoreductase (EC 1.1.1.103), encoded by MESIL_RS14880.
- Acetyl-CoA + Glycine <-> CoA + L-2-Amino-acetoacetate in the cytosol. Acetyl-CoA:glycine C-acetyltransferase (EC 2.3.1.29), encoded by MESIL_RS14875.
- L-Threonine <-> Glycine + Acetaldehyde in the cytosol. L-threonine acetaldehyde-lyase (glycine-forming) (EC 4.1.2.5), encoded by MESIL_RS16035.
- H2O + Glycine + 5-10-Methylenetetrahydrofolate <-> L-Serine + Tetrahydrofolate in the cytosol. 5,10-Methylenetetrahydrofolate:glycine hydroxymethyltransferase (EC 2.1.2.1), encoded by MESIL_RS04850.
- Pyruvate + L-Serine <-> L-Alanine + Hydroxypyruvate in the cytosol. L-Serine:pyruvate aminotransferase (EC 2.6.1.51), encoded by MESIL_RS04940.
- L-Serine + Indoleglycerol phosphate -> H2O + L-Tryptophan + Glyceraldehyde3-phosphate in the cytosol. L-serine hydro-lyase [adding 1-C-(indol-3-yl)glycerol 3-phosphate; L-tryptophan and glyceraldehyde-3-phosphate-forming] (EC 4.2.1.20), encoded by MESIL_RS09245 and MESIL_RS09250.
- Tetrahydrofolate + S-Aminomethyldihydrolipoylprotein -> NH3 + 5-10-Methylenetetrahydrofolate + Dihydrolipolprotein in the cytosol. S-aminomethyldihydrolipoylprotein:(6S)-tetrahydrofolate aminomethyltransferase (ammonia-forming) (EC 2.1.2.10), encoded by MESIL_RS10085 and MESIL_RS10090.
- NAD + Dihydrolipolprotein <-> NADH + H+ + Lipoylprotein in the cytosol. dihydrolipoylprotein:NAD+ oxidoreductase (EC 1.8.1.4), encoded by MESIL_RS10085 or (MESIL_RS10075 and MESIL_RS10085 and MESIL_RS10080).
- Glycine + H+ + Lipoylprotein -> CO2 + S-Aminomethyldihydrolipoylprotein in the cytosol. glycine:lipoylprotein oxidoreductase (decarboxylating and acceptor-aminomethylating) (EC 1.4.4.2), encoded by MESIL_RS10075 or MESIL_RS10080.

Genes: MESIL_RS10085, MESIL_RS10075, MESIL_RS10080, MESIL_RS08610, MESIL_RS07180, MESIL_RS04850, MESIL_RS06850, MESIL_RS10930, MESIL_RS00350, MESIL_RS04940, MESIL_RS04805, MESIL_RS06845, MESIL_RS12720, MESIL_RS07575, MESIL_RS11980, MESIL_RS05125, MESIL_RS10090, MESIL_RS14880, MESIL_RS16035, MESIL_RS09245, MESIL_RS09250, MESIL_RS14875

Subsystem: Glycine, serine and threonine metabolism